DNA replication - Burkholderia sp. MS389
KEGG pathway burm03030
Organism: Burkholderia sp. MS389 (Prokaryotes > Bacteria > Betaproteobacteria > Burkholderia)
The steps and any description are KEGG's general ones. This genome's genes are matched to them by orthology.
Only part of this genome's gene assignments is listed here.
Class: Genetic Information Processing > Replication and repair

[Genes]
ligA (GJG85_10670): (GenBank) NAD-dependent DNA ligase LigA [K01972; EC 6.5.1.2]
GJG85_09630: replicative DNA helicase [K02314; EC 5.6.2.3]
GJG85_28830: DNA primase [K02316; EC 2.7.7.101]
polA (GJG85_28765): (GenBank) DNA polymerase I [K02335; EC 2.7.7.7]
dnaE (GJG85_12330): (GenBank) DNA polymerase III subunit alpha [K02337; EC 2.7.7.7]
GJG85_00195: DNA polymerase III subunit beta [K02338; EC 2.7.7.7]
GJG85_13065: DNA polymerase III subunit chi [K02339; EC 2.7.7.7]
GJG85_03335: DNA polymerase III subunit delta [K02340; EC 2.7.7.7]
GJG85_09740: DNA polymerase III subunit delta' [K02341; EC 2.7.7.7]
GJG85_04980: DNA polymerase III subunit epsilon [K02342; EC 2.7.7.7]
dnaQ (GJG85_06360): (GenBank) DNA polymerase III subunit epsilon [K02342; EC 2.7.7.7]
GJG85_10480: 3'-5' exonuclease [K02342; EC 2.7.7.7]
GJG85_09415: DNA polymerase III subunit gamma/tau [K02343; EC 2.7.7.7]
ssb (GJG85_14730): (GenBank) single-stranded DNA-binding protein [K03111]
rnhA (GJG85_06365): (GenBank) ribonuclease HI [K03469; EC 3.1.26.4]
rnhB (GJG85_10575): (GenBank) ribonuclease HII [K03470; EC 3.1.26.4]
